Alternate Carbon Metabolism in an organism or community that the file does not name
Subsystem of SRR9219929.asm1 (Gibbons-Lab/2021_microbiome_course_data), a genome-scale metabolic model of an organism or community that the file does not name. It holds 121 reactions and 111 genes.
The model file names no subsystems; reactions are grouped by the subsystem or pathway that their identifiers have in BiGG, VMH, KEGG or MetaCyc, so a group may be only a fragment of its pathway.

1. 1,3-propanediol dehydrogenase (13PPDH2)
   3-Hydroxypropanal + H+ + Nicotinamide adenine dinucleotide phosphate - reduced <-> 1,3-Propanediol + Nicotinamide adenine dinucleotide phosphate  (cytosol)
   Genes: k141_306_21

2. 2-dehydro-D-gluconate reductase (NADH) (2DGLCNRx)
   2-Dehydro-D-gluconate + H+ + Nicotinamide adenine dinucleotide - reduced -> D-Gluconate + Nicotinamide adenine dinucleotide  (cytosol)
   Genes: k141_349_4

3. Gluconokinase (GNK), EC 2.7.1.12
   ATP + D-Gluconate -> 6-Phospho-D-gluconate + ADP + H+  (cytosol)
   Genes: k141_74_9

4. 2-dehydro-D-gluconate reductase (NADPH) (2DGLCNRy), EC 1.1.1.215
   2-Dehydro-D-gluconate + H+ + Nicotinamide adenine dinucleotide phosphate - reduced -> D-Gluconate + Nicotinamide adenine dinucleotide phosphate  (cytosol)
   Genes: k141_349_4

5. Arbutin 6-phosphate glucohydrolase (AB6PGH), EC 3.2.1.86
   Arbutin 6-phosphate + H2O -> D-Glucose 6-phosphate + Hydroquinone  (cytosol)
   Genes: k141_19_15

6. Phosphoglucomutase (PGMT), EC 5.4.2.2, 5.4.2.5, 5.4.2.8
   D-Glucose 1-phosphate <-> D-Glucose 6-phosphate  (cytosol)
   Genes: k141_173_48 or k141_184_9 or k141_330_42 or k141_83_28

7. N-Acetylneuraminate lyase (ACNML), EC 4.1.3.3
   N-Acetylneuraminate -> N-Acetyl-D-mannosamine + Pyruvate  (cytosol)
   Genes: k141_126_13

8. N-acetyl-D-mannosamine kinase (AMANK), EC 2.7.1.60
   N-Acetyl-D-mannosamine + ATP -> N-Acetyl-D-mannosamine 6-phosphate + ADP + H+  (cytosol)
   Genes: k141_126_12 or k141_207_10

9. N-acetylmannosamine 6-phosphate epimerase (AMANAPEr), EC 5.1.3.9
   N-Acetyl-D-mannosamine 6-phosphate <-> N-Acetyl-D-glucosamine 6-phosphate  (cytosol)
   Genes: k141_126_19

10. N-acetylglucosamine-6-phosphate deacetylase (AGDC), EC 3.5.1.25
   N-Acetyl-D-glucosamine 6-phosphate + H2O -> Acetate + D-Glucosamine 6-phosphate  (cytosol)
   Genes: k141_126_20

11. Glucosamine-6-phosphate deaminase (G6PDA), EC 3.5.99.6
   D-Glucosamine 6-phosphate + H2O -> D-Fructose 6-phosphate + Ammonium  (cytosol)
   Genes: k141_126_21

12. Allulose 6-phosphate epimerase (ALLULPE), EC 5.1.3.-
   Allulose 6-phosphate <-> D-Fructose 6-phosphate  (cytosol)
   Genes: k141_173_39

13. D-fructose 6-phosphate phosphatase (F6PP)
   D-Fructose 6-phosphate + H2O -> D-Fructose + Phosphate  (cytosol)
   Genes: k141_243_31 or k141_243_32 or k141_88_4

14. Hexokinase (D-fructose:ATP) (HEX7), EC 2.7.1.1, 2.7.1.4
   ATP + D-Fructose -> ADP + D-Fructose 6-phosphate + H+  (cytosol)
   Genes: k141_168_17 or k141_207_10

15. Mannitol-1-phosphate 5-dehydrogenase (M1PD), EC 1.1.1.17
   D-Mannitol 1-phosphate + Nicotinamide adenine dinucleotide <-> D-Fructose 6-phosphate + H+ + Nicotinamide adenine dinucleotide - reduced  (cytosol)

16. Mannose-6-phosphate isomerase (MAN6PI), EC 5.3.1.8
   D-Mannose 6-phosphate <-> D-Fructose 6-phosphate  (cytosol)
   Genes: k141_173_49

17. Sorbitol-6-phosphate dehydrogenase (SBTPD), EC 1.1.1.140
   Nicotinamide adenine dinucleotide + D-Sorbitol 6-phosphate <-> D-Fructose 6-phosphate + H+ + Nicotinamide adenine dinucleotide - reduced  (cytosol)

18. 2-dehydro-3-deoxy-D-arabinonate Aldolase (2DDARAA)
   2-dehydro-3-deoxy-D-arabinonate <-> Glycolaldehyde + Pyruvate  (cytosol)
   Genes: k141_315_5

19. Methylisocitrate lyase (MCITL2), EC 4.1.3.30
   Methylisocitrate <-> Pyruvate + Succinate  (cytosol)

20. Adenosine hydrolase (ADNUC), EC 3.2.2.1, 3.2.2.7, 3.2.2.8
   Adenosine + H2O -> Adenine + D-Ribose  (cytosol)
   Genes: k141_251_1

21. Alcohol dehydrogenase (methanol) (ALCD1), EC 1.1.1.244
   Methanol + Nicotinamide adenine dinucleotide <-> Formaldehyde + H+ + Nicotinamide adenine dinucleotide - reduced  (cytosol)
   Genes: k141_24_6 or k141_27_37

22. Alcohol dehydrogenase (butanol) (ALCD4), EC 1.1.1.-
   Butanol + Nicotinamide adenine dinucleotide <-> Butanal + H+ + Nicotinamide adenine dinucleotide - reduced  (cytosol)
   Genes: k141_27_37 or k141_300_18 or k141_315_1

23. Aldehyde dehydrogenase (butanal, NAD) (ALDD4)
   Butanal + H2O + Nicotinamide adenine dinucleotide -> Butyrate (n-C4:0) + 2 H+ + Nicotinamide adenine dinucleotide - reduced  (cytosol)
   Genes: k141_333_6

24. Aldehyde dehydrogenase (phenylacetaldehyde, NAD) (ALDD19xr), EC 1.2.1.39, 1.2.1.5
   H2O + Nicotinamide adenine dinucleotide + Phenylacetaldehyde <-> 2 H+ + Nicotinamide adenine dinucleotide - reduced + Phenylacetic acid  (cytosol)
   Genes: k141_333_6

25. Phenylacetate-CoA ligase (PACCOAL), EC 6.2.1.30
   ATP + Coenzyme A + Phenylacetic acid -> AMP + Phenylacetyl-CoA + Diphosphate  (cytosol)
   Genes: k141_41_20

26. Phenylacetyl-CoA thioesterase (PACOAT)
   H2O + Phenylacetyl-CoA -> Coenzyme A + H+ + Phenylacetic acid  (cytosol)

27. Aldehyde dehydrogenase (acetaldehyde, NAD) (ALDD2x), EC 1.2.1.3, 1.2.1.5
   Acetaldehyde + H2O + Nicotinamide adenine dinucleotide -> Acetate + 2 H+ + Nicotinamide adenine dinucleotide - reduced  (cytosol)
   Genes: k141_333_6

28. Aldehyde dehydrogenase (acetaldehyde, NADP) (ALDD2y), EC 1.2.1.-, 1.2.1.4, 1.2.1.5
   Acetaldehyde + H2O + Nicotinamide adenine dinucleotide phosphate -> Acetate + 2 H+ + Nicotinamide adenine dinucleotide phosphate - reduced  (cytosol)
   Genes: k141_306_21 or k141_333_6

29. Aldehyde dehydrogenase (propanal, NADP) (ALDD3y)
   H2O + Nicotinamide adenine dinucleotide phosphate + Propanal -> 2 H+ + Nicotinamide adenine dinucleotide phosphate - reduced + Propionate (n-C3:0)  (cytosol)
   Genes: k141_306_21

30. Propionate kinase (PPAKr), EC 2.7.2.15
   ADP + Propanoyl phosphate <-> ATP + Propionate (n-C3:0)  (cytosol)
   Genes: k141_328_22

31. Allose kinase (ALLK), EC 2.7.1.55
   D-Allose + ATP -> ADP + D-Allose 6-phosphate + H+  (cytosol)

32. Allose 6-phosphate isomerase (ALLPI), EC 5.3.1.6
   D-Allose 6-phosphate <-> Allulose 6-phosphate  (cytosol)
   Genes: k141_165_4

33. L-fucose isomerase (ARABDI), EC 5.3.1.3
   D Arabinose <-> D-Ribulose  (cytosol)
   Genes: k141_253_20

34. L-arabinose isomerase (ARAI), EC 5.3.1.4, 5.3.1.5
   L-Arabinose <-> L-Ribulose  (cytosol)
   Genes: k141_41_47

35. L-ribulokinase (L-ribulose) (RBK_L1), EC 2.7.1.16
   ATP + L-Ribulose -> ADP + H+ + L-Ribulose 5-phosphate  (cytosol)
   Genes: k141_173_36 or k141_41_48 or k141_74_9

36. L-ribulose-phosphate 4-epimerase (RBP4E), EC 5.1.3.4
   L-Ribulose 5-phosphate <-> D-Xylulose 5-phosphate  (cytosol)
   Genes: k141_102_28 or k141_280_35 or k141_74_6

37. L-ascorbate 6-phosphate lactonase (ASCBPL), EC 3.1.1.-
   L-ascorbate-6-phosphate + H2O -> 3-keto-L-gulonate-6-phosphate + H+  (cytosol)
   Genes: k141_74_10

38. 3-keto-L-gulonate 6-phosphate decarboxylase (KG6PDC), EC 4.1.1.85
   3-keto-L-gulonate-6-phosphate + H+ -> CO2 + L-Xylulose 5-phosphate  (cytosol)

39. L-xylulose 5-phosphate 3-epimerase (X5PL3E), EC 5.-.-.-, 5.1.3.22
   L-Xylulose 5-phosphate -> L-Ribulose 5-phosphate  (cytosol)
   Genes: k141_74_11

40. 6-phospho-beta-glucosidase (BGLA1)
   6-Phospho-beta-D-glucosyl-(1,4)-D-glucose + H2O -> D-Glucose 6-phosphate + D-Glucose  (cytosol)
   Genes: k141_19_15

41. 3,5-cyclic-nucleotide phosphodiesterase (CDGUNPD)
   Cyclic diguanosine monophosphate + H2O -> 5-Phosphoguanylyl(3->5)guanosine + H+  (cytosol)
   Genes: k141_315_40 or k141_354_20 or k141_354_29 or k141_388_15 or k141_44_62 or k141_67_70 or k141_91_6

42. Cytidine hydrolase (CYTDH), EC 3.2.2.3, 3.2.2.8
   Cytidine + H2O -> Cytosine + D-Ribose  (cytosol)
   Genes: k141_251_1

43. 2,3-diaminopropionate amonnia lyase (DAPAL), EC 4.3.1.15
   2,3-diaminopropionate + H2O + H+ -> 2 Ammonium + Pyruvate  (cytosol)
   Genes: k141_246_9

44. Diacetylchitobiose-6-phosphate hydrolase (DC6PH)
   Diacetylchitobiose-6-phosphate + H2O -> N-Acetyl-D-glucosamine 6-phosphate + N-Acetyl-D-glucosamine  (cytosol)

45. Dihydroxyacetone phosphotransferase (DHAPT), EC 2.7.1.121
   Dihydroxyacetone + Phosphoenolpyruvate -> Dihydroxyacetone phosphate + Pyruvate  (cytosol)
   Genes: k141_44_72 or (k141_227_42 and k141_44_72)

46. L-fuculose 1-phosphate aldolase (FCLPA), EC 4.1.2.17
   L-Fuculose 1-phosphate <-> Dihydroxyacetone phosphate + L-Lactaldehyde  (cytosol)
   Genes: k141_280_35

47. Glycerol-3-phosphate dehydrogenase (NADP) (G3PD2), EC 1.1.1.94
   Glycerol 3-phosphate + Nicotinamide adenine dinucleotide phosphate <-> Dihydroxyacetone phosphate + H+ + Nicotinamide adenine dinucleotide phosphate - reduced  (cytosol)
   Genes: k141_118_57

48. Rhamnulose-1-phosphate aldolase (RMPA), EC 4.1.2.19
   L-Rhamnulose 1-phosphate <-> Dihydroxyacetone phosphate + L-Lactaldehyde  (cytosol)
   Genes: k141_253_11 or k141_280_34

49. Tagatose-bisphosphate aldolase (TGBPA), EC 4.1.2.40
   D-Tagatose 1,6-biphosphate <-> Dihydroxyacetone phosphate + Glyceraldehyde 3-phosphate  (cytosol)
   Genes: k141_352_12

50. Glyceraldehyde-3-phosphate phosphatase (GAPP)
   Glyceraldehyde 3-phosphate + H2O -> D-Glyceraldehyde + Phosphate  (cytosol)
   Genes: k141_243_3

51. Alcohol dehydrogenase (glycerol) (ALCD19), EC 1.1.1.21, 1.1.1.72
   D-Glyceraldehyde + H+ + Nicotinamide adenine dinucleotide - reduced <-> Glycerol + Nicotinamide adenine dinucleotide  (cytosol)
   Genes: k141_196_13 or k141_27_37 or k141_300_18 or k141_315_1

52. Glycerol kinase (GLYK), EC 2.7.1.30
   ATP + Glycerol -> ADP + Glycerol 3-phosphate + H+  (cytosol)
   Genes: k141_213_31 or k141_74_9

53. Glycerol-3-phosphatase (G3PT), EC 3.1.3.2, 3.1.3.21
   Glycerol 3-phosphate + H2O -> Glycerol + Phosphate  (cytosol)
   Genes: k141_243_31

54. Lactaldehyde dehydrogenase (LCADi), EC 1.2.1.22
   H2O + L-Lactaldehyde + Nicotinamide adenine dinucleotide -> 2 H+ + L-Lactate + Nicotinamide adenine dinucleotide - reduced  (cytosol)
   Genes: k141_333_6

55. Lacaldehyde reductase (S-propane-1,2-diol forming) (LCARS), EC 1.1.1.77
   H+ + L-Lactaldehyde + Nicotinamide adenine dinucleotide - reduced <-> (S)-Propane-1,2-diol + Nicotinamide adenine dinucleotide  (cytosol)
   Genes: k141_24_6 or k141_27_37 or k141_300_18 or k141_333_6

56. 2,5-diketo-D-gluconate reductase (DKGLCNR1)
   2,5-diketo-D-gluconate + H+ + Nicotinamide adenine dinucleotide phosphate - reduced -> 2-Dehydro-L-gulonate + Nicotinamide adenine dinucleotide phosphate  (cytosol)
   Genes: k141_118_56 or k141_249_8

57. 2-Dehydro-L-gulonate reductase to gluconate (NADH) (2DGULRGx)
   2-Dehydro-L-gulonate + H+ + Nicotinamide adenine dinucleotide - reduced -> D-Gluconate + Nicotinamide adenine dinucleotide  (cytosol)
   Genes: k141_349_4

58. 2-Dehydro-L-gulonate reductase to gluconate (NADPH) (2DGULRGy)
   2-Dehydro-L-gulonate + H+ + Nicotinamide adenine dinucleotide phosphate - reduced -> D-Gluconate + Nicotinamide adenine dinucleotide phosphate  (cytosol)
   Genes: k141_349_4

59. 2,5-diketo-D-gluconate reductase (NADPH) (DKGLCNR2y), EC 1.1.1.215
   2,5-diketo-D-gluconate + H+ + Nicotinamide adenine dinucleotide phosphate - reduced -> 5-Dehydro-D-gluconate + Nicotinamide adenine dinucleotide phosphate  (cytosol)
   Genes: k141_349_4

60. 5-dehydro-D-gluconate reductase (5DGLCNR), EC 1.1.1.69
   5-Dehydro-D-gluconate + H+ + Nicotinamide adenine dinucleotide phosphate - reduced -> D-Gluconate + Nicotinamide adenine dinucleotide phosphate  (cytosol)

61. Deoxyribokinase (DRBK), EC 2.7.1.15
   ATP + Deoxyribose -> 2-Deoxy-D-ribose 5-phosphate + ADP + H+  (cytosol)

62. Phosphopentomutase 2 (deoxyribose) (PPM2), EC 5.4.2.7
   2-Deoxy-D-ribose 1-phosphate <-> 2-Deoxy-D-ribose 5-phosphate  (cytosol)
   Genes: k141_402_20

63. D(-)-tartrate dehydratase (DTARTD), EC 4.2.1.81
   D-tartrate -> H2O + Oxaloacetate  (cytosol)
   Genes: k141_213_39

64. 2-methylcitrate synthase (MCITS), EC 2.3.3.5
   H2O + Oxaloacetate + Propanoyl-CoA -> 2-Methylcitrate + Coenzyme A + H+  (cytosol)
   Genes: k141_120_6 or k141_401_53 or k141_91_2

65. 2-methylcitrate dehydratase (MCITD), EC 4.2.1.79
   2-Methylcitrate -> Cis-2-Methylaconitate + H2O  (cytosol)

66. 2-methylisocitrate dehydratase (MICITDr), EC 4.2.1.99
   Cis-2-Methylaconitate + H2O <-> Methylisocitrate  (cytosol)
   Genes: k141_402_19

67. D-xylonate dehydratase (DXYLTD)
   D-Xylonate <-> 2-dehydro-3-deoxy-D-arabinonate + H2O  (cytosol)
   Genes: k141_236_19 or k141_27_21

68. D-fructose 1-phosphate phosphatase (F1PP)
   D-Fructose 1-phosphate + H2O -> D-Fructose + Phosphate  (cytosol)
   Genes: k141_243_32 or k141_88_4

69. L-fucose isomerase (FCI), EC 5.3.1.3
   L-Fucose <-> L-fuculose  (cytosol)
   Genes: k141_253_20

70. L-fuculokinase (FCLK), EC 2.7.1.51
   ATP + L-fuculose -> ADP + L-Fuculose 1-phosphate + H+  (cytosol)

71. Beta-fructofuranosidase (FFSD), EC 3.2.1.26
   H2O + Sucrose 6-phosphate -> D-Fructose + D-Glucose 6-phosphate  (cytosol)
   Genes: k141_280_6

72. Fructose-1-phosphate kinase (FRUK), EC 2.7.1.56
   ATP + D-Fructose 1-phosphate -> ADP + D-Fructose 1,6-bisphosphate + H+  (cytosol)
   Genes: k141_382_8

73. Glycerol-2-phosphate phosphatase (G2PP), EC 3.1.3.19
   Glycerol 2-phosphate + H2O -> Glycerol + Phosphate  (cytosol)
   Genes: k141_47_41

74. Aldose-1-epimerase (GALM2pp), EC 5.1.3.3
   Beta D-Galactose -> D-Galactose  (periplasm)
   Genes: k141_193_2

75. A-galactosidase (melibiose) (GALS3), EC 3.2.1.22
   H2O + Melibiose -> D-Galactose + D-Glucose  (cytosol)
   Genes: k141_102_70 or k141_352_11

76. Galactokinase (GALKr), EC 2.7.1.6
   ATP + D-Galactose <-> ADP + Alpha-D-Galactose 1-phosphate + H+  (cytosol)
   Genes: k141_134_2

77. Galactitol-1-phosphate dehydrogenase (GLTPD), EC 1.1.1.251
   Galactitol 1-phosphate + Nicotinamide adenine dinucleotide <-> H+ + Nicotinamide adenine dinucleotide - reduced + D-Tagatose 6-phosphate  (cytosol)
   Genes: k141_24_6 or k141_74_27

78. Phosphofructokinase (PFK_2), EC 2.7.1.11, 2.7.1.144, 2.7.1.56
   ATP + D-Tagatose 6-phosphate -> ADP + H+ + D-Tagatose 1,6-biphosphate  (cytosol)
   Genes: k141_173_115 or k141_280_39 or k141_382_8 or (k141_165_33 and k141_168_30)

79. Glucuronate isomerase (D-glucuronate) (GUI1), EC 5.3.1.12
   D-Glucuronate <-> D-Fructuronate  (cytosol)

80. Mannonate oxidoreductase (MANAO), EC 1.1.1.57
   D-Mannonate + Nicotinamide adenine dinucleotide <-> D-Fructuronate + H+ + Nicotinamide adenine dinucleotide - reduced  (cytosol)
   Genes: k141_97_96

81. 3-phosphohydroxypyruvate phosphatase (HPYRP)
   3-Phosphohydroxypyruvate + H2O -> Hydroxypyruvate + Phosphate  (cytosol)

82. Hydroxypyruvate isomerase (HPYRI), EC 5.3.1.22
   Hydroxypyruvate <-> 2-Hydroxy-3-oxopropanoate  (cytosol)

83. Hydroxypyruvate reductase (NADH) (HPYRRx), EC 1.1.1.26, 1.1.1.29, 1.1.1.81
   H+ + Hydroxypyruvate + Nicotinamide adenine dinucleotide - reduced -> (R)-Glycerate + Nicotinamide adenine dinucleotide  (cytosol)
   Genes: k141_106_24 or k141_126_14 or k141_168_16 or k141_213_49 or k141_349_4

84. Hydroxypyruvate reductase (NADPH) (HPYRRy), EC 1.1.1.79, 1.1.1.81
   H+ + Hydroxypyruvate + Nicotinamide adenine dinucleotide phosphate - reduced -> (R)-Glycerate + Nicotinamide adenine dinucleotide phosphate  (cytosol)
   Genes: k141_126_14 or k141_168_16 or k141_349_4

85. Ketoinositol reductase (INOSR)
   2-Inosose + H+ + Nicotinamide adenine dinucleotide phosphate - reduced -> Myo-Inositol + Nicotinamide adenine dinucleotide phosphate  (cytosol)
   Genes: k141_97_22

86. B-galactosidase (LACZ), EC 3.2.1.108, 3.2.1.23
   H2O + Lactose -> D-Galactose + D-Glucose  (cytosol)
   Genes: k141_102_67 or k141_236_3 or k141_280_19 or k141_306_15 or k141_382_18

87. B-galactosidase (LACZpp), EC 3.2.1.108, 3.2.1.23
   H2O + Lactose -> D-Galactose + D-Glucose  (periplasm)
   Genes: k141_100_2 or k141_306_15

88. Malate decarboxylating oxidoreductase (decarboxylating) (MALDDH), EC 1.1.1.83
   D-Malate + Nicotinamide adenine dinucleotide -> CO2 + Nicotinamide adenine dinucleotide - reduced + Pyruvate  (cytosol)
   Genes: k141_168_12

89. Methylmalonyl-CoA decarboxylase (MMCD), EC 4.1.1.41, 4.1.1.9
   H+ + (S)-Methylmalonyl-CoA -> CO2 + Propanoyl-CoA  (cytosol)
   Genes: k141_249_13

90. Phosphate acetyltransferase (PTA2), EC 2.3.1.222, 2.3.1.8
   Phosphate + Propanoyl-CoA -> Coenzyme A + Propanoyl phosphate  (cytosol)
   Genes: k141_133_13 or k141_328_23 or k141_67_78

91. D-mannonate hydrolyase (MNNH), EC 4.2.1.8
   D-Mannonate -> 2-Dehydro-3-deoxy-D-gluconate + H2O  (cytosol)

92. 2-dehydro-3-deoxygluconokinase (DDGLK), EC 2.7.1.178, 2.7.1.45
   2-Dehydro-3-deoxy-D-gluconate + ATP -> 2-Dehydro-3-deoxy-D-gluconate 6-phosphate + ADP + H+  (cytosol)
   Genes: k141_27_20

93. Maltose trehalose isomerase (MTI), EC 5.4.99.16
   Trehalose <-> Maltose  (cytosol)
   Genes: k141_66_2

94. Amylomaltase (maltotriose) (AMALT1), EC 2.4.1.25
   Maltose + Maltotriose -> D-Glucose + Maltotetraose  (cytosol)
   Genes: k141_66_5

95. Amylomaltase (maltotetraose) (AMALT2), EC 2.4.1.25
   Maltose + Maltotetraose -> D-Glucose + Maltopentaose  (cytosol)
   Genes: k141_66_5

96. Amylomaltase (maltopentaose) (AMALT3), EC 2.4.1.25
   Maltose + Maltopentaose -> D-Glucose + Maltohexaose  (cytosol)
   Genes: k141_66_5

97. Amylomaltase (maltohexaose) (AMALT4), EC 2.4.1.25
   Maltose + Maltohexaose -> D-Glucose + Maltoheptaose  (cytosol)
   Genes: k141_66_5

98. Maltodextrin glucosidase (maltoheptaose) (MLTG5), EC 3.2.1.20
   H2O + Maltoheptaose -> D-Glucose + Maltohexaose  (cytosol)
   Genes: k141_217_5 or k141_352_11

99. Maltodextrin glucosidase (maltohexaose) (MLTG4), EC 3.2.1.20
   H2O + Maltohexaose -> D-Glucose + Maltopentaose  (cytosol)
   Genes: k141_217_5 or k141_352_11

100. Maltodextrin glucosidase (maltopentaose) (MLTG3), EC 3.2.1.20, 3.2.1.74
   H2O + Maltopentaose -> D-Glucose + Maltotetraose  (cytosol)
   Genes: k141_217_5 or k141_352_11

101. Maltodextrin glucosidase (maltotetraose) (MLTG2)
   H2O + Maltotetraose -> D-Glucose + Maltotriose  (cytosol)
   Genes: k141_217_5 or k141_352_11

102. Maltodextrin glucosidase (maltotriose) (MLTG1), EC 3.2.1.20
   H2O + Maltotriose -> D-Glucose + Maltose  (cytosol)
   Genes: k141_217_5 or k141_271_2 or k141_352_11

103. Maltodextrin phosphorylase (maltopentaose) (MLTP1), EC 2.4.1.1
   Maltopentaose + Phosphate <-> D-Glucose 1-phosphate + Maltotetraose  (cytosol)
   Genes: k141_83_34

104. Maltodextrin phosphorylase (maltohexaose) (MLTP2), EC 2.4.1.1
   Maltohexaose + Phosphate <-> D-Glucose 1-phosphate + Maltopentaose  (cytosol)
   Genes: k141_83_34

105. Maltodextrin phosphorylase (maltoheptaose) (MLTP3), EC 2.4.1.1
   Maltoheptaose + Phosphate <-> D-Glucose 1-phosphate + Maltohexaose  (cytosol)
   Genes: k141_83_34

106. 2-Oxobutanoate formate lyase (OBTFL), EC 2.3.1.54
   2-Oxobutanoate + Coenzyme A -> Formate + Propanoyl-CoA  (cytosol)
   Genes: k141_196_17 or k141_246_5 or (k141_196_16 and k141_196_17) or (k141_246_4 and k141_246_5) or (k141_196_17 and k141_246_4 and k141_246_5)

107. Phosphomannomutase (PMANM), EC 5.4.2.8
   D-Mannose 1-phosphate <-> D-Mannose 6-phosphate  (cytosol)
   Genes: k141_173_48 or k141_184_9 or k141_83_28

108. Mannose 6-phosphate phosphatase (MN6PP)
   H2O + D-Mannose 6-phosphate -> D-Mannose + Phosphate  (cytosol)
   Genes: k141_243_3 or k141_243_31 or k141_88_4

109. Hexokinase (D-mannose:ATP) (HEX4), EC 2.7.1.1, 2.7.1.7
   ATP + D-Mannose -> ADP + H+ + D-Mannose 6-phosphate  (cytosol)
   Genes: k141_207_10

110. Propane-1,2-diol:NADP+ 1-oxidoreductase (PPDOy), EC 1.1.1
   H+ + D-Lactaldehyde + Nicotinamide adenine dinucleotide phosphate - reduced -> (R)-Propane-1,2-diol + Nicotinamide adenine dinucleotide phosphate  (cytosol)
   Genes: k141_118_56

111. Phosphopentomutase (PPM), EC 5.4.2.2, 5.4.2.7
   Alpha-D-Ribose 1-phosphate <-> Alpha-D-Ribose 5-phosphate  (cytosol)
   Genes: k141_173_48 or k141_184_9 or k141_402_20 or k141_83_28

112. Ribose 5-phosphate phosphatase (R5PP)
   H2O + Alpha-D-Ribose 5-phosphate -> Phosphate + D-Ribose  (cytosol)
   Genes: k141_243_31 or k141_243_32 or k141_88_4

113. L-rhamnose isomerase (RMI), EC 5.3.1.14
   L-Rhamnose <-> L-Rhamnulose  (cytosol)

114. Rhamnulokinase (RMK), EC 2.7.1.5
   ATP + L-Rhamnulose -> ADP + H+ + L-Rhamnulose 1-phosphate  (cytosol)
   Genes: k141_253_11

115. Ribulose-5-Phosphate Phosphatase (RU5PP)
   H2O + D-Ribulose 5-phosphate -> Phosphate + D-Ribulose  (cytosol)
   Genes: k141_243_32

116. Sucrose hydrolyzing enzyme (SUCR), EC 2.4.1.10, 2.4.1.4, 2.4.1.9, 3.2.1.10, 3.2.1.20, 3.2.1.26, 3.2.1.48
   H2O + Sucrose -> D-Fructose + D-Glucose  (cytosol)
   Genes: k141_217_5 or k141_280_6 or k141_304_6

117. L(+)-tartrate dehydratase (TARTD), EC 4.2.1.32
   L-tartrate -> H2O + Oxaloacetate  (cytosol)
   Genes: k141_371_10 and k141_371_9

118. Trehalose-6-phosphate hydrolase (TRE6PH), EC 3.2.1.122, 3.2.1.93
   H2O + Alpha,alpha'-Trehalose 6-phosphate -> D-Glucose 6-phosphate + D-Glucose  (cytosol)
   Genes: k141_217_5

119. UDPglucose 4-epimerase (UDPG4E), EC 5.1.3.2
   UDPglucose <-> UDPgalactose  (cytosol)
   Genes: k141_207_17 or k141_87_11

120. Uridine hydrolase (URIH), EC 3.2.2.3
   H2O + Uridine -> D-Ribose + Uracil  (cytosol)
   Genes: k141_251_1

121. Xylulokinase (XYLK), EC 2.7.1.17
   ATP + D-Xylulose -> ADP + H+ + D-Xylulose 5-phosphate  (cytosol)
   Genes: k141_41_33 or k141_41_48 or k141_74_9

Genes: k141_306_21, k141_315_5, k141_349_4, k141_19_15, k141_126_13, k141_251_1, k141_126_20, k141_24_6, k141_27_37, k141_196_13, k141_300_18, k141_315_1, k141_333_6, k141_165_4, k141_173_39, k141_66_5, k141_126_19, k141_126_12, k141_207_10, k141_253_20, k141_41_47, k141_74_10, k141_315_40, k141_354_20, k141_354_29, k141_388_15, k141_44_62, k141_67_70, k141_91_6, k141_246_9, k141_27_20, k141_44_72, k141_227_42, k141_118_56, k141_249_8, k141_213_39, k141_236_19, k141_27_21, k141_243_32, k141_88_4, k141_243_31, k141_280_35, k141_280_6, k141_382_8, k141_47_41, k141_118_57, k141_126_21, k141_134_2, k141_193_2, k141_102_70, k141_352_11, k141_243_3, k141_74_27, k141_213_31, k141_74_9, k141_168_17, k141_106_24, k141_126_14, k141_168_16, k141_213_49, k141_97_22, k141_102_67, k141_236_3, k141_280_19, k141_306_15, k141_382_18, k141_100_2, k141_168_12, k141_173_49, k141_97_96, k141_120_6, k141_401_53, k141_91_2, k141_402_19, k141_217_5, k141_271_2, k141_83_34, k141_249_13, k141_66_2, k141_196_17, k141_246_5, k141_196_16, k141_246_4, k141_41_20, k141_173_115, k141_280_39, k141_165_33, k141_168_30, k141_173_48, k141_184_9, k141_330_42, k141_83_28, k141_328_22, k141_402_20, k141_133_13, k141_328_23, k141_67_78, k141_173_36, k141_41_48, k141_102_28, k141_74_6, k141_253_11, k141_280_34, k141_304_6, k141_371_10, k141_371_9, k141_352_12, k141_207_17, k141_87_11, k141_74_11, k141_41_33